Cardiolipin Biosynthesis CL(8:0/12:0/16:0/a-21:0) (SMP0668088)

Organism: Rattus norvegicus
Category: Metabolite Pathway / Metabolic
Propagated by homology from SMP0227112

Summary
Cardiolipin (CL) is an important component of the inner mitochondrial membrane where it constitutes about 20% of the total lipid composition. It is essential for the optimal function of numerous enzymes that are involved in mitochondrial energy metabolism (Wikipedia). Cardiolipin biosynthesis occurs mainly in the mitochondria, but there also exists an alternative synthesis route for CDP-diacylglycerol that takes place in the endoplasmic reticulum. This second route may supplement this pathway. All membrane-localized enzymes are coloured dark green in the image. First, dihydroxyacetone phosphate (or glycerone phosphate) from glycolysis is used by the cytosolic enzyme glycerol-3-phosphate dehydrogenase [NAD(+)] to synthesize sn-glycerol 3-phosphate. Second, the mitochondrial outer membrane enzyme glycerol-3-phosphate acyltransferase esterifies an acyl-group to the sn-1 position of sn-glycerol 3-phosphate to form 1-acyl-sn-glycerol 3-phosphate (lysophosphatidic acid or LPA). Third, the enzyme 1-acyl-sn-glycerol-3-phosphate acyltransferase converts LPA into phosphatidic acid (PA or 1,2-diacyl-sn-glycerol 3-phosphate) by esterifying an acyl-group to the sn-2 position of the glycerol backbone. PA is then transferred to the inner mitochondrial membrane to continue cardiolipin synthesis. Fourth, magnesium-dependent phosphatidate cytidylyltransferase catalyzes the conversion of PA into CDP-diacylglycerol. Fifth, CDP-diacylglycerol--glycerol-3-phosphate 3-phosphatidyltransferase synthesizes phosphatidylglycerophosphate (PGP). Sixth, phosphatidylglycerophosphatase and protein-tyrosine phosphatase dephosphorylates PGP to form phosphatidylglycerol (PG). Last, cardiolipin synthase catalyzes the synthesis of cardiolipin by transferring a phosphatidyl group from a second CDP-diacylglycerol to PG. It requires a divalent metal cation cofactor.

References
PMID 15057822, PMID 22673903, PMID 15489334, PMID 15632090